A KEGG organism pathway
Organism: Sphingobacterium sp. R2 (Prokaryotes > Bacteria > Bacteroidota > Sphingobacterium)
Genes are placed on KEGG's reference pathway by orthology. The organism may not use every step.
Only part of this genome's gene assignments is listed here.

Reactions:
L-Glutamate => L-Glutamyl 5-phosphate. ATP + L-Glutamate <=> ADP + L-Glutamyl 5-phosphate (R00239, EC 2.7.2.11). Catalysed by glutamate 5-kinase: proB (VXM68_08235).

This pathway is Carbapenem biosynthesis - Sphingobacterium sp. R2.
KEGG pathway sprz00332
Class: Metabolism > Biosynthesis of other secondary metabolites

Carbapenems are broad-spectrum beta-lactam antibiotics, which are often considered as the antibiotics of last resort. A naturally occurring carbapenem, thienamycin, was first discovered in Streptomyces cattleya. This diagram shows how a simple carbapenem, carbapenem-3-carboxylate, is synthesized from malonyl-CoA and pyrroline-5-carboxylate. For structurally complex carbapenems, such as thienamycin, olivanic acid, epi-thienamycin and carbapenems of the OA-6129 group, uncertainty remains about the mechanism and timing for the inversion of the C-5 carbapenam bridgehead, the desaturation of the C-2/C-3 bond and the attachment of the C-2 and C-6 side chains.
